A KEGG organism pathway
Organism: Lacticaseibacillus paracasei LC2W (Prokaryotes > Bacteria > Bacilli > Lacticaseibacillus)
Derived from the reference map by orthology, which does not show that the pathway is active here.

[Genes]
* LC2W_0204: Aspartate racemase [K01779; EC 5.1.1.13]

This pathway is Nonribosomal peptide structures - Lacticaseibacillus paracasei LC2W.
KEGG pathway lce01054
Class: Metabolism > Metabolism of terpenoids and polyketides
